Gut microbiome atlas model msp_0584: Ubiquinone and other terpenoid-quinone biosynthesis
Organism: Eggerthella sp. CAG:298 (metagenomic species pangenome msp_0584)
14 reactions.
The model file names no subsystems; reactions are grouped by the subsystem or pathway that their identifiers have in BiGG, VMH, KEGG or MetaCyc, so a group may be only a fragment of its pathway.

- 2-Oxoglutarate + L-Tyrosine <=> L-Glutamate + p-hydroxyphenylpyruvate in the cytosol. L-Tyrosine:2-oxoglutarate aminotransferase (EC 2.6.1.1, 2.6.1.1, 2.6.1.9, 2.6.1.5, 2.6.1.57, 2.6.1.9), no gene assigned.
- Chorismate <=> Isochorismate in the cytosol. Chorismate hydroxymutase (EC 5.4.4.2, 5.4.99.6), no gene assigned.
- 2-Oxoglutarate + H+ + Isochorismate => CO2 + 2-Succinyl-5-enolpyruvyl-6-hydroxy-3-cyclohexene-1-carboxylate in the cytosol. 2-succinyl-5-enolpyruvyl-6-hydroxy-3-cyclohexene-1-carboxylate (EC 2.2.1.9), no gene assigned.
- 2-Succinyl-5-enolpyruvyl-6-hydroxy-3-cyclohexene-1-carboxylate => Pyruvate + SHCHC in the cytosol. 2-succinyl-6-hydroxy-2,4-cyclohexadiene-1-carboxylate synthase (EC 4.2.99.20), no gene assigned.
- SHCHC => H2O + Succinylbenzoate in the cytosol. O-succinylbenzoate-CoA synthase (EC 4.2.1.-, 4.2.1.113), no gene assigned.
- ATP + CoA + H+ + Succinylbenzoate => PPi + AMP + Succinylbenzoyl-CoA in the cytosol. O-Succinylbenzoate:CoA ligase (AMP-forming) (EC 6.2.1.26), no gene assigned.
- H+ + Succinylbenzoyl-CoA => H2O + 1,4-Dihydroxy-2-naphthoyl-CoA in the cytosol. rxn05024 (EC 4.1.3.36), no gene assigned.
- H2O + 1,4-Dihydroxy-2-naphthoyl-CoA => CoA + H+ + 1-4-Dihydroxy-2-naphthoate in the cytosol. rxn05023 (EC 3.1.2.-), no gene assigned.
- 1-4-Dihydroxy-2-naphthoate + Phytyl diphosphate => CO2 + PPi + H+ + Demethylphylloquinone in the cytosol. rxn04673 (EC 2.5.1.-), no gene assigned.
- S-Adenosyl-L-methionine + Demethylphylloquinone => S-Adenosyl-homocysteine + H+ + Vitamin K1 in the cytosol. rxn04674 (EC 2.1.1.-), no gene assigned.
- H+ + 3-Octaprenyl-4-hydroxybenzoate => CO2 + 2-Octaprenylphenol in the cytosol. Octaprenyl-hydroxybenzoate decarboxylase (EC 4.1.1.-), no gene assigned.
- S-Adenosyl-L-methionine + 2-Octaprenyl-6-methoxy-1,4-benzoquinone => S-Adenosyl-homocysteine + H+ + 2-Octaprenyl-3-methyl-6-methoxy-1,4-benzoquinone in the cytosol. rxn03397 (EC 2.1.1.-), no gene assigned.
- S-Adenosyl-L-methionine + H+ + 2dmmq7 => S-Adenosyl-homocysteine + mql7 in the cytosol. s-adenosylmethione:2-demethylmenaquinol methyltransferase (EC 2.1.1.-), no gene assigned.
- CO2 + 2-Polyprenylphenol <=> H+ + 4-Hydroxy-3-polyprenylbenzoate in the cytosol. rxn11642 (EC 4.1.1.-), no gene assigned.